Fatty acid desaturation (even-chain) in Homo sapiens
Subsystem of blankName (saracardoso/Metabolic_Models), a genome-scale metabolic model of Homo sapiens. It holds 12 reactions and 6 genes.

1. MAR02281, EC 1.14.19.1
   H+ + myristoyl-CoA + NADPH + O2 -> (9E)-tetradecenoyl-CoA + 2 H2O + NADP+  (cytosol)
   Genes: SCD or SCD5

2. MAR02282, EC 1.14.19.1
   H+ + myristoyl-CoA + NADPH + O2 -> (7Z)-tetradecenoyl-CoA + 2 H2O + NADP+  (cytosol)
   Genes: SCD or SCD5

3. MAR02284, EC 1.14.19.1
   H+ + myristoyl-CoA + NADPH + O2 -> 5-tetradecenoyl-CoA + 2 H2O + NADP+  (cytosol)
   Genes: SCD or SCD5

4. MAR02286, EC 1.14.19.1
   H+ + NADPH + O2 + palmitoyl-CoA -> 2 H2O + NADP+ + palmitoleoyl-CoA  (cytosol)
   Genes: SCD or SCD5 Closed in the default model.

5. MAR02287, EC 1.14.19.1
   H+ + NADPH + O2 + palmitoyl-CoA -> 7-hexadecenoyl-CoA + 2 H2O + NADP+  (cytosol)
   Genes: SCD or SCD5

6. MAR02292, EC 1.14.19.1
   H+ + NADPH + O2 + stearoyl-CoA -> (13Z)-octadecenoyl-CoA + 2 H2O + NADP+  (cytosol)
   Genes: SCD or SCD5

7. MAR02293, EC 1.14.19.1
   H+ + NADPH + O2 + stearoyl-CoA -> cis-vaccenoyl-CoA + 2 H2O + NADP+  (cytosol)
   Genes: SCD or SCD5 Closed in the default model.

8. MAR02294, EC 1.14.19.1
   H+ + NADPH + O2 + stearoyl-CoA -> 2 H2O + NADP+ + oleoyl-CoA  (cytosol)
   Genes: SCD or SCD5 or FADS6 Closed in the default model.

9. MAR02359, EC 1.14.19.-
   H+ + NADPH + O2 + oleoyl-CoA -> (6Z,9Z)-octadecadienoyl-CoA + 2 H2O + NADP+  (cytosol)
   Genes: FADS2 or FADS1 or FADS3 Closed in the default model.

10. MAR02295, EC 1.14.19.1
   H+ + NADPH + O2 + stearoyl-CoA -> (9E)-octadecenoyl-CoA + 2 H2O + NADP+  (cytosol)
   Genes: SCD or SCD5

11. MAR02296, EC 1.14.19.1
   H+ + NADPH + O2 + stearoyl-CoA -> (7Z)-octadecenoyl-CoA + 2 H2O + NADP+  (cytosol)
   Genes: SCD or SCD5

12. MAR02365, EC 1.14.19.-
   (8Z,11Z)-eicosadienoyl-CoA + H+ + NADPH + O2 -> (5Z,8Z,11Z)-eicosatrienoyl-CoA + 2 H2O + NADP+  (cytosol)
   Genes: FADS2 or FADS1 or FADS3

Genes: SCD, SCD5, FADS6, FADS2, FADS1, FADS3